P1_A1 (Mvgnu/glyclact): Fatty Acid Metabolism
Organism: an organism or community that the file does not name
4 reactions and 1 gene.
The model file names no subsystems; reactions are grouped by the subsystem or pathway that their identifiers have in BiGG, VMH, KEGG or MetaCyc, so a group may be only a fragment of its pathway.

1. Stearoyl CoA desaturase  n C180CoA   n C181CoA, EC 1.14.19.1
   H+ + NADPH + O2 + Stearoyl-CoA (n-C18:0CoA) → 2 H2O + NADP+ + Octadecenoyl-CoA (n-C18:1CoA)  (cytosol)
   Genes: MBNKMGEK_04880
   MetaNetX MNXR97240

2. Fatty acid  CoA ligase  pentanoate
   ATP + CoA + Pentanoate → AMP + Diphosphate + Pentanoyl-CoA  (cytosol)

3. Fatty acid oxidation (n-C16:0)
   ATP + 8 CoA + 7 FAD + 7 H2O + Hexadecanoate (n-C16:0) + 7 NAD+ → 8 Acetyl-CoA + AMP + 7 FADH2 + 7 H+ + 7 NADH + Diphosphate  (cytosol)
   MetaNetX MNXR99257

4. PLCD
   H2O + Phosphatidyl 1D myo inositol → 1,2-Diacyl-sn-glycerol (dihexadecanoyl, n-C16:0) + H+ + 1D-myo-Inositol 1-phosphate  (cytosol)
   MetaNetX MNXR102900